A KEGG organism pathway
Organism: Synechococcus sp. WH 8109 (Prokaryotes > Bacteria > Cyanobacteriota > Synechococcus)
Genes are placed on KEGG's reference pathway by orthology. The organism may not use every step.

Reaction sequence 1:
1) D-Glucose 1-phosphate => dTDP-glucose. dTTP + D-Glucose 1-phosphate <=> Diphosphate + dTDP-glucose (R02328, EC 2.7.7.24). Catalysed by glucose-1-phosphate thymidylyltransferase: rmlA (Syncc8109_2125).
2) dTDP-glucose => dTDP-4-oxo-6-deoxy-D-glucose. dTDP-glucose <=> dTDP-4-oxo-6-deoxy-D-glucose + H2O (R06513, EC 4.2.1.46). Catalysed by dTDP-glucose 4,6-dehydratase: rfbB (Syncc8109_2128).
3) dTDP-4-oxo-6-deoxy-D-glucose <=> dTDP-4-dehydro-beta-L-rhamnose (R06514, EC 5.1.3.13). Catalysed by dTDP-4-dehydrorhamnose 3,5-epimerase: rfbC (Syncc8109_2126).
4) dTDP-4-dehydro-beta-L-rhamnose => dTDP-L-rhamnose. dTDP-L-rhamnose + NADP+ <=> dTDP-4-dehydro-beta-L-rhamnose + NADPH + H+ (R02777, EC 1.1.1.133). Catalysed by dTDP-4-dehydrorhamnose reductase: rfbD (Syncc8109_2127).

Name of this pathway: Polyketide sugar unit biosynthesis - Synechococcus sp. WH 8109
KEGG pathway syh00523
Class: Metabolism > Metabolism of terpenoids and polyketides

Modules complete in this genome:
dTDP-L-Rha biosynthesis, Glc-1P => dTDP-L-Rha (M00793)
